A KEGG organism pathway
Organism: Bifidobacterium animalis subsp. lactis B420 (Prokaryotes > Bacteria > Actinomycetota > Bifidobacterium)
Derived from the reference map by orthology, which does not show that the pathway is active here.

## Reaction sequence 1 (genes listed for only part of it)
1. Pantothenate => D-4'-Phosphopantothenate. ATP + Pantothenate <=> ADP + D-4'-Phosphopantothenate (R03018, EC 2.7.1.33). Catalysed by type III pantothenate kinase: W7Y_0559.
2. D-4'-Phosphopantothenate => (R)-4'-Phosphopantothenoyl-L-cysteine. Reaction R04230 or R04231. No gene is listed for this step.
3. (R)-4'-Phosphopantothenoyl-L-cysteine => Pantetheine 4'-phosphate. Reaction R03269. No gene is listed for this step.
4. Pantetheine 4'-phosphate <=> Dephospho-CoA. ATP + Pantetheine 4'-phosphate <=> Diphosphate + Dephospho-CoA (R03035, EC 2.7.7.3). Catalysed by pantetheine-phosphate adenylyltransferase: W7Y_0279.
5. Dephospho-CoA => CoA. ATP + Dephospho-CoA <=> ADP + CoA (R00130, EC 2.7.1.24). Catalysed by dephospho-CoA kinase: W7Y_0988.

## Further reactions
* 2-Dehydropantoate <=> (R)-Pantoate. (R)-Pantoate + NADP+ <=> 2-Dehydropantoate + NADPH + H+ (R02472, EC 1.1.1.169). Catalysed by 2-dehydropantoate 2-reductase: W7Y_1279.
* L-Valine <=> 3-Methyl-2-oxobutanoic acid. L-Valine + 2-Oxoglutarate <=> 3-Methyl-2-oxobutanoic acid + L-Glutamate (R01214, EC 2.6.1.42). Catalysed by branched-chain amino acid aminotransferase: W7Y_0899.
* CoA + Apo-[acyl-carrier protein] => Acyl-carrier protein + Adenosine 3',5'-bisphosphate. CoA + Apo-[acyl-carrier protein] <=> Adenosine 3',5'-bisphosphate + Acyl-carrier protein (R01625, EC 2.7.8.7). Catalysed by holo-[acyl-carrier protein] synthase: W7Y_0319.
* Pyruvate => (S)-2-Acetolactate. (S)-2-Acetolactate + CO2 <=> 2 Pyruvate (R00226, EC 2.2.1.6). Catalysed by acetolactate synthase I/II/III large subunit: W7Y_0274; acetolactate synthase I/III small subunit: W7Y_0273.
* (S)-2-Acetolactate => (R)-2,3-Dihydroxy-3-methylbutanoate. (R)-2,3-Dihydroxy-3-methylbutanoate + NADP+ <=> (S)-2-Acetolactate + NADPH + H+ (R04439, EC 1.1.1.86). Catalysed by ketol-acid reductoisomerase: W7Y_0146.
* (R)-2,3-Dihydroxy-3-methylbutanoate => 3-Methyl-2-oxobutanoic acid. (R)-2,3-Dihydroxy-3-methylbutanoate <=> 3-Methyl-2-oxobutanoic acid + H2O (R04441, EC 4.2.1.9). Catalysed by dihydroxy-acid dehydratase: W7Y_0633.
* Pantetheine => Pantetheine 4'-phosphate. ATP + Pantetheine <=> ADP + Pantetheine 4'-phosphate (R02971, EC 2.7.1.33). Catalysed by type III pantothenate kinase: W7Y_0559.
* N-((R)-Pantothenoyl)-L-cysteine => (R)-4'-Phosphopantothenoyl-L-cysteine. ATP + N-((R)-Pantothenoyl)-L-cysteine <=> ADP + (R)-4'-Phosphopantothenoyl-L-cysteine (R04391, EC 2.7.1.33). Catalysed by type III pantothenate kinase: W7Y_0559.

Name of this pathway: Pantothenate and CoA biosynthesis - Bifidobacterium animalis subsp. lactis B420
KEGG pathway blw00770
Class: Metabolism > Metabolism of cofactors and vitamins

## Modules complete in this genome
* Valine/isoleucine biosynthesis, pyruvate => valine / 2-oxobutanoate => isoleucine (M00019)
